One subsystem of model_r7 (LabFisUFV/lista-GEM), a genome-scale metabolic model of an organism or community that the file does not name: 52 reactions and 18 genes.
The model file names no subsystems; reactions are grouped by the subsystem or pathway that their identifiers have in BiGG, VMH, KEGG or MetaCyc, so a group may be only a fragment of its pathway.

1. acetyl-CoA C-acyltransferase (palmitoyl-CoA), EC 2.3.1.16
   3-oxooctadecanoyl-CoA + CoA -> acetyl-CoA + palmitoyl-CoA  (peroxisome)
   Genes: ODQ70042.1 or ODQ73140.1 or ODQ74452.1 or ODQ76795.1
   Note: Included by getModelFromHomology

2. carnitine O-acetyltransferase, EC 2.3.1.7
   (R)-carnitine + acetyl-CoA -> CoA + O-acetylcarnitine  (peroxisome)
   Genes: ODQ76496.1
   Note: Included by getModelFromHomology

3. acyl-CoA oxidase (hexadecanoyl-CoA), EC 1.3.3.6
   oxygen + palmitoyl-CoA -> hexadec-2-enoyl-CoA + hydrogen peroxide  (peroxisome)
   Genes: ODQ73567.1
   Note: Included by getModelFromHomology

4. acetyl-CoA C-acyltransferase (tetracosanoyl-CoA), EC 2.3.1.16
   3-oxohexacosanoyl-CoA + CoA -> acetyl-CoA + tetracosanoyl-CoA  (peroxisome)
   Genes: ODQ70042.1 or ODQ73140.1 or ODQ74452.1 or ODQ76795.1
   Note: Included by getModelFromHomology

5. acyl-CoA oxidase (tetracosanoyl-CoA), EC 1.3.3.6
   oxygen + tetracosanoyl-CoA -> hydrogen peroxide + trans-tetracos-2-enoyl-CoA  (peroxisome)
   Genes: ODQ73567.1
   Note: Included by getModelFromHomology

6. acetyl-CoA C-acyltransferase (myristoyl-CoA), EC 2.3.1.16
   3-oxopalmitoyl-CoA + CoA -> acetyl-CoA + myristoyl-CoA  (peroxisome)
   Genes: ODQ70042.1 or ODQ73140.1 or ODQ74452.1 or ODQ76795.1
   Note: Included by getModelFromHomology

7. acyl-CoA oxidase (tetradecanoyl-CoA), EC 1.3.3.6
   myristoyl-CoA + oxygen -> hydrogen peroxide + trans-tetradec-2-enoyl-CoA  (peroxisome)
   Genes: ODQ73567.1
   Note: Included by getModelFromHomology

8. acetyl-CoA C-acyltransferase (lauroyl-CoA), EC 2.3.1.16
   3-oxotetradecanoyl-CoA + CoA -> acetyl-CoA + lauroyl-CoA  (peroxisome)
   Genes: ODQ70042.1 or ODQ73140.1 or ODQ74452.1 or ODQ76795.1
   Note: Included by getModelFromHomology

9. acyl-CoA oxidase (dodecanoyl-CoA), EC 1.3.3.6
   lauroyl-CoA + oxygen -> hydrogen peroxide + trans-dodec-2-enoyl-CoA  (peroxisome)
   Genes: ODQ73567.1
   Note: Included by getModelFromHomology

10. acetyl-CoA C-acyltransferase (octanoyl-CoA), EC 2.3.1.16
   3-oxodecanoyl-CoA + CoA -> acetyl-CoA + octanoyl-CoA  (peroxisome)
   Genes: ODQ70042.1 or ODQ73140.1 or ODQ74452.1 or ODQ76795.1
   Note: Included by getModelFromHomology

11. acyl-CoA oxidase (octanoyl-CoA), EC 1.3.3.6
   octanoyl-CoA + oxygen -> hydrogen peroxide + trans-oct-2-enoyl-CoA  (peroxisome)
   Genes: ODQ73567.1
   Note: Included by getModelFromHomology

12. acetyl-CoA C-acyltransferase (decanoyl-CoA), EC 2.3.1.16
   3-oxolauroyl-CoA + CoA -> acetyl-CoA + decanoyl-CoA  (peroxisome)
   Genes: ODQ70042.1 or ODQ73140.1 or ODQ74452.1 or ODQ76795.1
   Note: Included by getModelFromHomology

13. acyl-CoA oxidase (decanoyl-CoA), EC 1.3.3.6
   decanoyl-CoA + oxygen -> hydrogen peroxide + trans-dec-2-enoyl-CoA  (peroxisome)
   Genes: ODQ73567.1
   Note: Included by getModelFromHomology

14. acyl-CoA oxidase (hexacosanoyl-CoA), EC 1.3.3.6
   hexacosanoyl-CoA + oxygen -> hydrogen peroxide + trans-hexacos-2-enoyl-CoA  (peroxisome)
   Genes: ODQ73567.1
   Note: Included by getModelFromHomology

15. alanine glyoxylate aminotransferase, EC 2.6.1.44
   glyoxylate + L-alanine -> L-glycine + pyruvate  (cytoplasm)
   Genes: ODQ70843.1
   Note: Included by getModelFromHomology

16. carnitine O-acetyltransferase, EC 2.3.1.7
   (R)-carnitine + acetyl-CoA -> CoA + O-acetylcarnitine  (cytoplasm)
   Genes: ODQ72430.1
   Note: Included by getModelFromHomology

17. carnitine O-acetyltransferase, EC 2.3.1.7
   CoA + O-acetylcarnitine -> (R)-carnitine + acetyl-CoA  (mitochondrion)
   Genes: ODQ76496.1
   Note: Included by getModelFromHomology

18. catalase, EC 1.11.1.6
   2 hydrogen peroxide -> 2 H2O + oxygen  (cytoplasm)
   Genes: ODQ71374.1 or ODQ72377.1 or ODQ73170.1
   Note: Included by getModelFromHomology

19. catalase, EC 1.11.1.6
   2 hydrogen peroxide -> 2 H2O + oxygen  (peroxisome)
   Genes: ODQ71374.1 or ODQ72377.1 or ODQ73170.1
   Note: Included by getModelFromHomology

20. isocitrate dehydrogenase (NADP), EC 1.1.1.42
   isocitrate + NADP(+) -> 2-oxoglutarate + CO2 + NADPH  (cytoplasm)
   Genes: ODQ71238.1
   Note: Included by getModelFromHomology

21. mevalonate kinase (atp), EC 2.7.1.36
   (R)-mevalonate + ATP -> (R)-5-phosphomevalonic acid + ADP + H+  (cytoplasm)
   Genes: ODQ69215.1 or ODQ70612.1 or ODQ72613.1
   Note: Included by getModelFromHomology

22. mevalonate kinase (ctp), EC 2.7.1.36
   (R)-mevalonate + CTP -> (R)-5-phosphomevalonic acid + CDP + H+  (cytoplasm)
   Genes: ODQ69215.1 or ODQ70612.1 or ODQ72613.1
   Note: Included by getModelFromHomology

23. mevalonate kinase (gtp), EC 2.7.1.36
   (R)-mevalonate + GTP -> (R)-5-phosphomevalonic acid + GDP + H+  (cytoplasm)
   Genes: ODQ69215.1 or ODQ70612.1 or ODQ72613.1
   Note: Included by getModelFromHomology

24. mevalonate kinase (UTP), EC 2.7.1.36
   (R)-mevalonate + UTP -> (R)-5-phosphomevalonic acid + H+ + UDP  (cytoplasm)
   Genes: ODQ69215.1 or ODQ70612.1 or ODQ72613.1
   Note: Included by getModelFromHomology

25. NAD diphosphatase, EC 3.6.1.22
   H2O + NAD -> AMP + 2 H+ + NMN  (peroxisome)
   Genes: ODQ76182.1
   Note: Included by getModelFromHomology

26. isocitrate dehydrogenase, EC 1.1.1.42
   isocitrate + NADP(+) -> 2-oxoglutarate + CO2 + NADPH  (mitochondrion)
   Genes: ODQ71238.1
   Note: Included by getModelFromHomology

27. acyl-CoA oxidase (palmitoleoyl-CoA), EC 1.3.3.6
   oxygen + palmitoleoyl-CoA(4-) -> hydrogen peroxide + trans-2,cis-9-hexadecadienoyl-CoA  (peroxisome)
   Genes: ODQ73567.1
   Note: Included by getModelFromHomology

28. acyl-CoA oxidase (oleoyl-CoA), EC 1.3.3.6
   oleoyl-CoA + oxygen -> hydrogen peroxide + trans-2,cis-9-octadecadienoyl-CoA  (peroxisome)
   Genes: ODQ73567.1
   Note: Included by getModelFromHomology

29. acetyl-CoA C-acyltransferase (acetyl-CoA), EC 2.3.1.16
   CoA + acetoacetyl-CoA -> 2 acetyl-CoA  (peroxisome)
   Genes: ODQ70042.1 or ODQ73140.1 or ODQ74452.1 or ODQ76795.1
   Note: Included by getModelFromHomology

30. acetyl-CoA C-acyltransferase (butanoyl-CoA), EC 2.3.1.16
   CoA + 3-oxohexanoyl-CoA -> acetyl-CoA + butanoyl-CoA  (peroxisome)
   Genes: ODQ70042.1 or ODQ73140.1 or ODQ74452.1 or ODQ76795.1
   Note: Included by getModelFromHomology

31. acyl-CoA oxidase (butanoyl-CoA), EC 1.3.3.6
   oxygen + butanoyl-CoA -> hydrogen peroxide + but-2-enoyl-CoA  (peroxisome)
   Genes: ODQ73567.1
   Note: Included by getModelFromHomology

32. acetyl-CoA C-acyltransferase (hexanoyl-CoA), EC 2.3.1.16
   CoA + 3-oxooctanoyl-CoA -> acetyl-CoA + hexanoyl-CoA  (peroxisome)
   Genes: ODQ70042.1 or ODQ73140.1 or ODQ74452.1 or ODQ76795.1
   Note: Included by getModelFromHomology

33. acyl-CoA oxidase (hexanoyl-CoA), EC 1.3.3.6
   oxygen + hexanoyl-CoA -> hydrogen peroxide + trans-hex-2-enoyl-CoA  (peroxisome)
   Genes: ODQ73567.1
   Note: Included by getModelFromHomology

34. acetyl-CoA C-acyltransferase (stearoyl-CoA), EC 2.3.1.16
   CoA + 3-oxoicosanoyl-CoA -> acetyl-CoA + stearoyl-CoA  (peroxisome)
   Genes: ODQ70042.1 or ODQ73140.1 or ODQ74452.1 or ODQ76795.1
   Note: Included by getModelFromHomology

35. acyl-CoA oxidase (octadecanoyl-CoA), EC 1.3.3.6
   oxygen + stearoyl-CoA -> hydrogen peroxide + trans-octadec-2-enoyl-CoA  (peroxisome)
   Genes: ODQ73567.1
   Note: Included by getModelFromHomology

36. acetyl-CoA C-acyltransferase (icosanoyl-CoA), EC 2.3.1.16
   CoA + 3-oxodocosanoyl-CoA -> acetyl-CoA + icosanoyl-CoA  (peroxisome)
   Genes: ODQ70042.1 or ODQ73140.1 or ODQ74452.1 or ODQ76795.1
   Note: Included by getModelFromHomology

37. acyl-CoA oxidase (icosanoyl-CoA), EC 1.3.3.6
   oxygen + icosanoyl-CoA -> hydrogen peroxide + trans-icos-2-enoyl-CoA  (peroxisome)
   Genes: ODQ73567.1
   Note: Included by getModelFromHomology

38. acetyl-CoA C-acyltransferase (docosanoyl-CoA), EC 2.3.1.16
   CoA + 3-oxotetracosanoyl-CoA -> acetyl-CoA + docosanoyl-CoA  (peroxisome)
   Genes: ODQ70042.1 or ODQ73140.1 or ODQ74452.1 or ODQ76795.1
   Note: Included by getModelFromHomology

39. acyl-CoA oxidase (docosanoyl-CoA), EC 1.3.3.6
   oxygen + docosanoyl-CoA -> hydrogen peroxide + trans-docos-2-enoyl-CoA  (peroxisome)
   Genes: ODQ73567.1
   Note: Included by getModelFromHomology

40. acetyl-CoA C-acyltransferase (cis-tetradec-7-enoyl-CoA), EC 2.3.1.16
   CoA + 3-oxo-cis-hexadec-9-enoyl-CoA -> acetyl-CoA + cis-tetradec-7-enoyl-CoA  (peroxisome)
   Genes: ODQ70042.1 or ODQ73140.1 or ODQ74452.1 or ODQ76795.1
   Note: Included by getModelFromHomology

41. acyl-CoA oxidase (cis-tetradec-7-enoyl-CoA), EC 1.3.3.6
   oxygen + cis-tetradec-7-enoyl-CoA -> hydrogen peroxide + trans-2,cis-7-tetradecadienoyl-CoA  (peroxisome)
   Genes: ODQ73567.1
   Note: Included by getModelFromHomology

42. acetyl-CoA C-acyltransferase (cis-dodec-5-enoyl-CoA), EC 2.3.1.16
   CoA + 3-oxo-cis-tetradec-7-enoyl-CoA -> acetyl-CoA + cis-dodec-5-enoyl-CoA  (peroxisome)
   Genes: ODQ70042.1 or ODQ73140.1 or ODQ74452.1 or ODQ76795.1
   Note: Included by getModelFromHomology

43. acyl-CoA oxidase (cis-dodec-5-enoyl-CoA), EC 1.3.3.6
   oxygen + cis-dodec-5-enoyl-CoA -> hydrogen peroxide + trans-2,cis-5-dodecadienoyl-CoA  (peroxisome)
   Genes: ODQ73567.1
   Note: Included by getModelFromHomology

44. acetyl-CoA C-acyltransferase (cis-dec-3-enoyl-CoA), EC 2.3.1.16
   CoA + 3-oxo-cis-dodec-5-enoyl-CoA -> acetyl-CoA + cis-dec-3-enoyl-CoA  (peroxisome)
   Genes: ODQ70042.1 or ODQ73140.1 or ODQ74452.1 or ODQ76795.1
   Note: Included by getModelFromHomology

45. acetyl-CoA C-acyltransferase (cis-hexadec-7-enoyl-CoA), EC 2.3.1.16
   CoA + 3-oxo-cis-octadec-9-enoyl-CoA -> acetyl-CoA + cis-hexadec-7-enoyl-CoA  (peroxisome)
   Genes: ODQ70042.1 or ODQ73140.1 or ODQ74452.1 or ODQ76795.1
   Note: Included by getModelFromHomology

46. acyl-CoA oxidase (cis-hexadec-7-enoyl-CoA), EC 1.3.3.6
   oxygen + cis-hexadec-7-enoyl-CoA -> hydrogen peroxide + trans-2,cis-7-hexadecadienoyl-CoA  (peroxisome)
   Genes: ODQ73567.1
   Note: Included by getModelFromHomology

47. acetyl-CoA C-acyltransferase (cis-tetradec-5-enoyl-CoA), EC 2.3.1.16
   CoA + 3-oxo-cis-hexadec-7-enoyl-CoA -> acetyl-CoA + cis-tetradec-5-enoyl-CoA  (peroxisome)
   Genes: ODQ70042.1 or ODQ73140.1 or ODQ74452.1 or ODQ76795.1
   Note: Included by getModelFromHomology

48. acyl-CoA oxidase (cis-tetradec-5-enoyl-CoA), EC 1.3.3.6
   oxygen + cis-tetradec-5-enoyl-CoA -> hydrogen peroxide + trans-2,cis-5-tetradecadienoyl-CoA  (peroxisome)
   Genes: ODQ73567.1
   Note: Included by getModelFromHomology

49. acetyl-CoA C-acyltransferase (cis-dodec-3-enoyl-CoA), EC 2.3.1.16
   CoA + 3-oxo-cis-tetradec-5-enoyl-CoA -> acetyl-CoA + cis-dodec-3-enoyl-CoA  (peroxisome)
   Genes: ODQ70042.1 or ODQ73140.1 or ODQ74452.1 or ODQ76795.1
   Note: Included by getModelFromHomology

50. 2,4-dienoyl-CoA reductase (trans-2,trans-4-dodecadienoyl-CoA), EC 1.3.1.34
   H+ + NADPH + trans-2,trans-4-dodecadienoyl-CoA -> NADP(+) + trans-dodec-3-enoyl-CoA  (peroxisome)
   Genes: ODQ70863.1 or ODQ72610.1
   Note: Included by getModelFromHomology

51. isocitrate dehydrogenase (NADP+), peroxisomal, EC 1.1.1.42
   isocitrate + NADP(+) -> 2-oxoglutarate + CO2 + NADPH  (peroxisome)
   Genes: ODQ71238.1
   Note: Included by getModelFromHomology

52. 2,4-dienoyl-CoA reductase (trans-2,trans-4-tetradecadienoyl-CoA), EC 1.3.1.34
   H+ + NADPH + trans-2,trans-4-tetradecadienoyl-CoA -> NADP(+) + trans-tetradec-3-enoyl-CoA  (peroxisome)
   Genes: ODQ70863.1 or ODQ72610.1
   Note: Included by getModelFromHomology

Subsystem: Peroxisome